Model Exported from COBRA Toolbox (computer-aided-biotech/iMN22HE): Central Metabolism
Organism: an organism or community that the file does not name
11 reactions and 3 genes.

reaction | equation | compartment | EC | gene rule | PMID
GALUi: UTP glucose 1 phosphate uridylyltransferase irreversible | H+ + D-Glucose 1-phosphate + UTP <=> Diphosphate + UDPglucose | cytosol | 2.7.7.64, 2.7.7.9 | - | -
PGMT: phosphoglucomutase | D-Glucose 1-phosphate <=> D-Glucose 6-phosphate | cytosol | 5.4.2.2, 5.4.2.5, 5.4.2.8 | ANME2D_RS05025 | -
ME1: malic enzyme | Nicotinamide adenine dinucleotide + L-Malate => Pyruvate + Nicotinamide adenine dinucleotide - reduced + CO2 | cytosol | 1.1.1.38, 1.1.1.39 | ANME2D_RS01415 | -
MGSA2: 6 deoxy 5 ketofructose 1 phosphate synthase 3 (from f1p) | Glyceraldehyde 3-phosphate => Phosphate + Methylglyoxal | cytosol | - | - | -
DKFPS3: DKFP synthase (from fructose-1-phosphate) | Methylglyoxal + D-Fructose 1-phosphate => D-Glyceraldehyde + 6-deoxy-5-ketofructose 1-phosphate | cytosol | - | - | -
ALCD19: alcohol dehydrogenase (glycerol, NAD) | Nicotinamide adenine dinucleotide - reduced + H+ + D-Glyceraldehyde => Nicotinamide adenine dinucleotide + Glycerol | cytosol | 1.1.1.21, 1.1.1.72 | ANME2D_RS00510 | -
ALCD19y: alcohol dehydrogenase (glycerol, NADP) | H+ + Nicotinamide adenine dinucleotide phosphate - reduced + D-Glyceraldehyde => Nicotinamide adenine dinucleotide phosphate + Glycerol | cytosol | 1.1.1.2, 1.1.1.21, 1.1.1.372 | ANME2D_RS00510 | -
GLYALDOX: glyceraldehyde ferredoxin oxidoreductase | H2O + 2 ferredoxin (oxidized) 2[4Fe-4S] + D-Glyceraldehyde => 3 H+ + 2 ferredoxin (reduced) 2[4Fe-4S] + (R)-Glycerate | cytosol | - | - | -
POR3: pyruvate synthase | H+ + CO2 + 2 ferredoxin (reduced) 2[4Fe-4S] + Propanoyl-CoA <=> Coenzyme A + 2 ferredoxin (oxidized) 2[4Fe-4S] + 2-Oxobutanoate | cytosol | - | - | -
FBA2: D-Fructose 1-phosphate D-glyceraldehyde-3-phosphate-lyase | D-Fructose 1-phosphate <=> D-Glyceraldehyde + Dihydroxyacetone phosphate | cytosol | 4.1.2.13 | - | -
FBP2: fructose-bisphosphatase (f1p-forming) | H2O + D-Fructose 1,6-bisphosphate => Phosphate + D-Fructose 1-phosphate | cytosol | - | - | -

Genes: ANME2D_RS05025, ANME2D_RS01415, ANME2D_RS00510